AGORA2 Escherichia coli P0298942 4: Reactions with no subsystem
Organism: Escherichia coli P0298942 4
38 reactions and 12 genes.

- ADP [cytosol] + 4 H+ [periplasm] + phosphate [cytosol] -> ATP [cytosol] + H2O [cytosol] + 3 H+ [cytosol]. ATP synthase (four protons for one ATP), periplasmatic, no gene assigned.
- 2 H+ [cytosol] + 0.5 O2 [cytosol] + Ubiquinol-8 [cytosol] -> H2O [cytosol] + 2 H+ [periplasm] + Ubiquinone-8 [cytosol]. cytochrome oxidase bd (ubiquinol-8: 2 protons), periplasmatic, no gene assigned.
- Formate [cytosol] + 3 H+ [cytosol] + Ubiquinone-8 [cytosol] -> CO2 [cytosol] + 2 H+ [periplasm] + Ubiquinol-8 [cytosol]. formate dehydrogenase (quinone-8: 2 protons), periplasmatic, no gene assigned.
- Reduced FMN + Isethionic acid + O2 -> FMN + glycolaldehyde + H2O + H+ + Sulfite in the cytosol. FMNH2-dependent monooxygenase (EC 1.14.14.5), encoded by ECP02989424_RS07125.
- Reduced FMN + methanesulfonate + O2 -> formaldehyde + FMN + H2O + H+ + Sulfite in the cytosol. FMNH2-dependent monooxygenase (methanesulfonate) (EC 1.14.14.34, 1.14.14.5, 1.14.14.), encoded by ECP02989424_RS07125.
- ethanesulfonate + Reduced FMN + O2 -> Acetaldehyde + FMN + H2O + H+ + Sulfite in the cytosol. FMNH2-dependent monooxygenase (ethanesulfonate), encoded by ECP02989424_RS07125.
- butanesulfonate + Reduced FMN + O2 -> Butanal + FMN + H2O + H+ + Sulfite in the cytosol. FMNH2-dependent monooxygenase (butanesulfonate) (EC 1.14.14.5), encoded by ECP02989424_RS07125.
- Reduced FMN + hexanesulfonate + O2 -> FMN + H2O + H+ + hexanal + Sulfite in the cytosol. FMN-dependent monooxygenase (hexanesulfonate), encoded by ECP02989424_RS07125.
- Reduced FMN + O2 + sulfoacetate -> FMN + glyoxylate + H2O + H+ + Sulfite in the cytosol. FMNH2-dependent monooxygenase (sulfoacetate), encoded by ECP02989424_RS07125.
- Reduced ferredoxin + NADP+ -> Oxidized ferredoxin + H+ + NADPH in the cytosol. frdo (EC 1.18.1.2), encoded by ECP02989424_RS23385.
- Reduced ferredoxin -> Oxidized ferredoxin + Hydrogen in the cytosol. hydrogen:ferredoxin oxidoreductase (EC 1.12.7.2), no gene assigned.
- Hydrogen [cytosol] + 2 H+ [cytosol] + Ubiquinone-8 [cytosol] -> 2 H+ [periplasm] + Ubiquinol-8 [cytosol]. hydrogenase (ubiquinone-8: 2 protons), periplasmatic, no gene assigned.
- Hydrogen [cytosol] + 2 H+ [cytosol] + Menaquinone 8 [cytosol] -> 2 H+ [periplasm] + Menaquinol 8 [cytosol]. Hydrogenase (menaquinone8: 2 protons), periplasmatic, no gene assigned.
- 4 H+ [cytosol] + Menaquinol 8 [cytosol] + 0.5 O2 [cytosol] -> H2O [cytosol] + 4 H+ [periplasm] + Menaquinone 8 [cytosol]. Cytochrome oxidase, proton pump (Menaquinol), periplasmatic, no gene assigned.
- H+ + Menaquinone 8 + NADH -> Menaquinol 8 + NAD+ in the cytosol. NADH dehydrogenase (menaquinone-8 & 0 protons) (EC 1.6.5.3), encoded by ECP02989424_RS08030.
- 2 H+ [cytosol] + Menaquinol 8 [cytosol] + 0.5 O2 [cytosol] -> H2O [cytosol] + 2 H+ [periplasm] + Menaquinone 8 [cytosol]. cytochrome oxidase bd (menaquinol-8: 2 protons), periplasmatic, no gene assigned.
- 0.0079397 10-Formyltetrahydrofolate + 0.0079397 2-Demethylmenaquinone 8 + 0.0079397 5-Methyltetrahydrofolate + 0.0079397 acyl carrier protein + 0.0018061 Peptidoglycan polymer (n subunits) + 0.0079397 Adenosylcobalamin + 0.26756 L-alanine + 0.0079397 S-Adenosyl-L-methionine + 0.1934 L-arginine + 0.14833 L-asparagine + 0.14833 L-aspartate + 41.2914 ATP + 0.0079397 calcium(2+) + 0.0079397 Chloride + 0.0085871 cardiolipin (tetraoctadecanoyl, n-C18:0) + 0.0085871 cardiolipin (14-methyl-hexadecanoyl, anteiso-C17) + 0.0085871 cardiolipin (15-methyl-hexadecanoyl, iso-C17) + 0.0079397 CoA + 0.0079397 Co2+ + 0.025039 core oligosaccharide lipid A + 0.026124 CTP + 0.0079397 Cu2+ + 0.056954 L-cysteine + 0.013302 dATP + 0.013571 dCTP + 0.013571 dGTP + DNA replication + 0.02504 dTDP-L-rhamnose + 0.013302 dTTP + 0.0079397 FAD + 0.0079397 Fe2+ + 0.0079397 Fe3+ + 0.261 L-glutamine + 0.261 L-glutamate + 0.40933 Glycine + 0.0079397 Reduced glutathione + 0.042403 GTP + 41.257 H+ + 0.081948 L-histidine + 0.27043 L-isoleucine + 0.0079397 potassium + 0.02504 KDO(2)-lipid IV(A) with laurate + 0.34746 L-leucine + 0.3237 L-lysine + 0.1135 L-methionine + 0.0079397 magnesium + 0.0079397 Mn2+ + 0.0079397 Menaquinone 8 + 0.0079397 NAD+ + 0.0079397 NADP+ + 0.0085871 phosphatidylethanolamine (dioctadecanoyl, n-C18:0) + 0.0085871 Phosphatidylethanolamine (14-methyl-hexadecanoyl, anteiso-C17) + 0.0085871 Phosphatidylethanolamine (15-methyl-hexadecanoyl, iso-C17) + 0.0085871 Phosphatidylglycerol (dioctadecanoyl, n-C18:0) + 0.0085871 Phosphatidylglycerol (14-methyl-hexadecanoyl, anteiso-C17) + 0.0085871 Phosphatidylglycerol (15-methyl-hexadecanoyl, iso-C17) + 0.17619 L-phenylalanine + 0.0079397 Protoheme + 0.16103 L-proline + Protein biosynthesis + 0.0079397 Putrescine + 0.0079397 Pyridoxal 5-phosphate + 0.0079397 Ubiquinone-8 + 0.0079397 Riboflavin + RNA transcription + 0.21675 L-serine + 0.0079397 Siroheme + 0.0079397 sulfate + 0.0079397 Spermidine + 0.0079397 5,6,7,8-Tetrahydrofolate + 0.0079397 Thiamine diphosphate + 0.18684 L-threonine + 0.054496 L-tryptophan + 0.11104 L-tyrosine + 0.0018061 Undecaprenyl diphosphate + 0.028225 UTP + 0.30772 L-valine + 0.0079397 Zinc -> 0.0072242 Peptidoglycan polymer (n-1 subunits) + 41.257 ADP + 0.0079397 apoprotein + Produced biomass + 0.0079397 Cobinamide + 0.0079397 5,6-Dimethylbenzimidazole + 45.354 H2O + 41.2491 phosphate + 0.18489 Diphosphate in the cytosol. bio1, no gene assigned.
- Dimethyl sulfoxide + Menaquinol 8 -> Dimethyl sulfide + H2O + Menaquinone 8 in the cytosol. Dimethyl sulfoxide reductase (Menaquinol 8) (EC 1.8.5.3), encoded by ECP02989424_RS06910 and ECP02989424_RS06915 and ECP02989424_RS06905.
- Dimethyl sulfoxide [periplasm] + Menaquinol 8 [cytosol] -> Dimethyl sulfide [periplasm] + H2O [periplasm] + Menaquinone 8 [cytosol]. Dimethyl sulfoxide reductase (Menaquinol), periplasmatic, no gene assigned.
- 2 H+ [periplasm] + 3 Menaquinol 8 [cytosol] + Nitrite [periplasm] -> 2 H2O [periplasm] + 3 Menaquinone 8 [cytosol] + Ammonium [periplasm]. Ammonia-forming cytochrome c nitrite reductase, periplasmic (Menaquinol), periplasmatic, no gene assigned.
- 2 H+ [cytosol] + Menaquinol 8 [cytosol] + Nitrate [cytosol] -> H2O [cytosol] + 2 H+ [periplasm] + Menaquinone 8 [cytosol] + Nitrite [cytosol]. Nitrate reductase (Menaquinol-8), periplasmatic, no gene assigned.
- 5 H+ + 3 NADH + Nitrite -> 2 H2O + 3 NAD+ + Ammonium in the cytosol. nitrite Reductase (NADH) (EC 1.7.1.15), encoded by 1125640.3.4006_49.peg.
- 5 H+ + 3 NADPH + Nitrite -> 2 H2O + 3 NADP+ + Ammonium in the cytosol. Nitrite reductase (NADP) (EC 1.7.1.4), encoded by 1125640.3.4006_49.peg.
- 6 Ferricytochrome c + 2 H2O + Ammonium <-> 6 Ferrocytochrome C + 8 H+ + Nitrite in the cytosol. Cytochrome c nitrite reductase (EC 1.7.2.2), encoded by ECP02989424_RS24350.
- Menaquinol 8 [cytosol] + Nitrate [periplasm] -> H2O [periplasm] + Menaquinone 8 [cytosol] + Nitrite [periplasm]. Respiratory nitrate reductase, periplasmic (Menaquinol), periplasmatic, no gene assigned.
- 2 H+ [periplasm] + Nitrite [periplasm] + 3 Ubiquinol-8 [cytosol] -> 2 H2O [periplasm] + Ammonium [periplasm] + 3 Ubiquinone-8 [cytosol]. Ammonia-forming cytochrome c nitrite reductase, periplasmic (Ubiquinol), periplasmatic, no gene assigned.
- H+ + Menaquinol 8 + Trimethylamine N-oxide -> H2O + Menaquinone 8 + trimethylamine in the cytosol. Trimethylamine N-oxide reductase (menaquinol 8) (EC 1.6.6.9), encoded by ECP02989424_RS06915 and ECP02989424_RS06905 and ECP02989424_RS06910.
- H+ [periplasm] + Menaquinol 8 [cytosol] + Trimethylamine N-oxide [periplasm] -> H2O [periplasm] + Menaquinone 8 [cytosol] + trimethylamine [periplasm]. Trimethylamine N-oxide reductase menaquinol 8 (extracellular) irreversible, periplasmatic, no gene assigned.
- 2-Demethylmenaquinol 8 [cytosol] + H+ [periplasm] + Trimethylamine N-oxide [periplasm] <-> 2-Demethylmenaquinone 8 [cytosol] + H2O [periplasm] + trimethylamine [periplasm]. Trimethylamine N-oxide reductase demethylmenaquinol 8 (extracellular), periplasmatic, no gene assigned.
- 2-Demethylmenaquinone 8 + Hydrogen -> 2-Demethylmenaquinol 8 in the cytosol. Hydrogenase (Demethylmenaquinone-8: 2 protons) (EC 1.12.99.6), encoded by (ECP02989424_RS18855 or ECP02989424_RS07325) and (ECP02989424_RS18870 or ECP02989424_RS07320).
- 2-Demethylmenaquinol 8 + Dimethyl sulfoxide -> 2-Demethylmenaquinone 8 + Dimethyl sulfide + H2O in the cytosol. Dimethyl sulfoxide reductase (Demethylmenaquinol 8) (EC 1.8.5.3), encoded by ECP02989424_RS06915 and ECP02989424_RS06905 and ECP02989424_RS06910.
- 2-Demethylmenaquinone 8 + H+ + NADH -> 2-Demethylmenaquinol 8 + NAD+ in the cytosol. NADH dehydrogenase (demethylmenaquinone-8 & 0 protons) (EC 1.6.5.3), encoded by ECP02989424_RS08030.
- 2-Demethylmenaquinol 8 [cytosol] + Dimethyl sulfoxide [periplasm] -> 2-Demethylmenaquinone 8 [cytosol] + Dimethyl sulfide [periplasm] + H2O [periplasm]. Dimethyl sulfoxide reductase (2-demethylmenaquinone), periplasmatic, no gene assigned.
- 2-Demethylmenaquinol 8 + H+ + Trimethylamine N-oxide -> 2-Demethylmenaquinone 8 + H2O + trimethylamine in the cytosol. Trimethylamine N-oxide reductase (demethylmenaquinol 8) (EC 1.6.6.9), encoded by ECP02989424_RS06910 and ECP02989424_RS06905 and ECP02989424_RS06915.
- H+ + NADH + Ubiquinone-8 -> NAD+ + Ubiquinol-8 in the cytosol. NADH dehydrogenase (ubiquinone-8 ) (EC 1.6.5.3), encoded by ECP02989424_RS08030.
- 4.5 H+ [cytosol] + NADH [cytosol] + Ubiquinone-8 [cytosol] -> 3.5 H+ [periplasm] + NAD+ [cytosol] + Ubiquinol-8 [cytosol]. NADH dehydrogenase (ubiquinone-8 & 3.5 protons), periplasmatic, no gene assigned.
- 2 H+ [cytosol] + Nitrate [cytosol] + Ubiquinol-8 [cytosol] -> H2O [cytosol] + 2 H+ [periplasm] + Nitrite [cytosol] + Ubiquinone-8 [cytosol]. Nitrate reductase (Ubiquinol-8), periplasmatic, no gene assigned.
- Nitrate [periplasm] + Ubiquinol-8 [cytosol] -> H2O [periplasm] + Nitrite [periplasm] + Ubiquinone-8 [cytosol]. Respiratory nitrate reductase, periplasmic (Ubiquinol), periplasmatic, no gene assigned.